# Oxidative phosphorylation - Corynebacterium ulcerans 05146
KEGG pathway cuz00190
Organism: Corynebacterium ulcerans 05146 (Prokaryotes > Bacteria > Actinomycetota > Corynebacterium)
The steps and any description are KEGG's general ones. This genome's genes are matched to them by orthology.
Only part of this genome's gene assignments is listed here.
Class: Metabolism > Energy metabolism

Reactions
- Succinate + Quinone => Fumarate + Hydroquinone. Quinone + Succinate <=> Hydroquinone + Fumarate (R02164, EC 1.3.5.1). Catalysed by succinate dehydrogenase flavoprotein subunit: sdhA (Cul05146_0309); succinate dehydrogenase iron-sulfur subunit: sdhB (Cul05146_0310); succinate dehydrogenase cytochrome b subunit: sdhC (Cul05146_0308).

Other genes on the map
- cydA (Cul05146_1884): Cytochrome d ubiquinol oxidase subunit 1 [K00425; EC 7.1.1.7]
- cydB (Cul05146_1885): Cytochrome d ubiquinol oxidase subunit 2 [K00426; EC 7.1.1.7]
- ppa (Cul05146_1985): Inorganic pyrophosphatase [K01507; EC 3.6.1.1]
- atpB (Cul05146_0958): F-type H+-transporting ATPase subunit a [K02108]
- atpF (Cul05146_0960): F-type H+-transporting ATPase subunit b [K02109]
- atpE (Cul05146_0959): F-type H+-transporting ATPase subunit c [K02110]
- atpA (Cul05146_0962): ATP synthase subunit alpha [K02111; EC 7.1.2.2, 7.2.2.1]
- atpD (Cul05146_0964): ATP synthase subunit beta [K02112; EC 7.1.2.2, 7.2.2.1]
- atpH (Cul05146_0961): F-type H+-transporting ATPase subunit delta [K02113]
- atpG (Cul05146_0963): F-type H+-transporting ATPase subunit gamma [K02115]
- ctaB (Cul05146_1236): Protoheme IX farnesyltransferase [K02257; EC 2.5.1.141]
- ctaA (Cul05146_1235): Cytochrome oxidase assembly protein [K02259; EC 1.17.99.9]
- ctaD (Cul05146_1844): Cytochrome C oxidase polypeptide I [K02274; EC 7.1.1.9]
- ctaC (Cul05146_1586): Cytochrome c oxidase subunit II [K02275; EC 7.1.1.9]
- ctaE (Cul05146_1584): Cytochrome c oxidase subunit III [K02276; EC 7.1.1.9]
- ndh (Cul05146_1146): NADH dehydrogenase [K03885; EC 1.6.5.9]
- qcrC (Cul05146_1583): Ubiquinol-cytochrome C reductase cytochrome C subunit [K03889; EC 7.1.1.8]
- qcrA (Cul05146_1582): Ubiquinol-cytochrome C reductase iron-sulfur subunit [K03890; EC 7.1.1.8]
- qcrB (Cul05146_1581): Ubiquinol-cytochrome C reductase cytochrome B subunit [K03891; EC 7.1.1.8]
- pvdS (Cul05146_0789): Transcriptional regulatory protein [K22468; EC 2.7.4.34]
- Cul05146_1991: Polyphosphate kinase [K22468; EC 2.7.4.34]
- ctaF (Cul05146_1585): Cytochrome c oxidase polypeptide 4 [K27109; EC 7.1.1.9]

Modules complete in this genome
- Cytochrome bc1 complex respiratory unit (M00151)
- Cytochrome c oxidase, prokaryotes (M00155)
